Arginine and proline metabolism in Gardnerella vaginalis
Subsystem of 2702.511 (emmamglass/bacterialvaginosis_interactions), a genome-scale metabolic model of Gardnerella vaginalis. It holds 12 reactions and 9 genes.
The model file names no subsystems; reactions are grouped by the subsystem or pathway that their identifiers have in BiGG, VMH, KEGG or MetaCyc, so a group may be only a fragment of its pathway.
The model names genes by KEGG entries, such as gvg:HMPREF0421_20325. These are probably homologs, not this organism's own genes.

reaction | equation | compartment | EC | gene rule | PMID
L-erythro-4-Hydroxyglutamate:2-oxoglutarate aminotransferase | 2-Oxoglutarate + (2S,4R)-2-amino-4-hydroxypentanedioate ⇌ (2R)-2-hydroxy-4-oxopentanedioate + L-Glutamate | cytosol | 2.6.1.1, 2.6.1.23 | gvg:HMPREF0421_20325 | -
ATP-L-glutamate 5-phosphotransferase | ATP + L-Glutamate ⇌ ADP + L-Glutamyl 5-phosphate | cytosol | 2.7.2.11 | gvg:HMPREF0421_20324 | -
Glutamate-5-Semialdehyde Dehydrogenase, Glyoxysome | L-Glutamyl 5-phosphate + NADPH + H+ → L-Glutamate5-semialdehyde + NADP + Phosphate | cytosol | 1.2.1.41 | gvg:HMPREF0421_20864 | -
rxn05124 | gamma-L-Glutamylputrescine + H2O + O2 → gamma-glutamyl-gamma-butyraldehyde + H2O2 + NH3 | cytosol | 1.4.3.-, 1.4.3.M3 | bac:BamMC406_5161 | -
HPROa | trans-4-Hydroxy-L-proline + NAD ⇌ 3-Hydroxy-L-1-pyrroline-5-carboxylate + NADH + 2 H+ | cytosol | 1.5.1.2 | gvh:HMPREF9231_0861 | -
L-hydroxyproline dehydrogenase (NADP) | NADP + trans-4-Hydroxy-L-proline ⇌ NADPH + 2 H+ + 3-Hydroxy-L-1-pyrroline-5-carboxylate | cytosol | 1.5.1.2 | gvh:HMPREF9231_0861 | -
Acetyl-Coa:Putrescine N-Acetyltransferase | Putrescine + Acetyl-CoA → N-Acetylputrescine + CoA + H+ | cytosol | 2.3.1.57 | vmi:AL543_00640 | -
L-Ornithine Ammonia-Lyase (Cyclizing; L-Proline-Forming) | Ornithine → L-Proline + NH3 | cytosol | 4.3.1.12 | car:cauri_1343 | -
Proline Racemase | L-Proline → D-Proline | cytosol | 5.1.1.4 | hdi:HDIA_0807 | -
1-pyrroline-5-carboxylate reductase | NADP + L-Proline ⇌ 1-Pyrroline-5-carboxylate + NADPH + 2 H+ | cytosol | 1.5.1.2 | gvh:HMPREF9231_0861 | -
1-pyrroline-5-carboxylate reductase | NAD + L-Proline ⇌ NADH + 2 H+ + 1-Pyrroline-5-carboxylate | cytosol | 1.5.1.2 | gvh:HMPREF9231_0861 | -
4-Guanidinobutanamide amidohydrolase | 4-Guanidinobutanamide + H2O → 4-Guanidinobutanoate + NH3 | cytosol | 3.5.1.4 | lagg:B0E33_10030 | -

Genes: gvg:HMPREF0421_20325, hdi:HDIA_0807, bac:BamMC406_5161, gvg:HMPREF0421_20864, gvh:HMPREF9231_0861, vmi:AL543_00640, gvg:HMPREF0421_20324, car:cauri_1343, lagg:B0E33_10030